Valine, leucine and isoleucine degradation in Limosilactobacillus reuteri
Subsystem of Lactobacillus reuteri strain CSF8 (Tjmoutinho/Lactobacillus), a genome-scale metabolic model of Limosilactobacillus reuteri. It holds 5 reactions and 2 genes.
The model file names no subsystems; reactions are grouped by the subsystem or pathway that their identifiers have in BiGG, VMH, KEGG or MetaCyc, so a group may be only a fragment of its pathway.

1. (2S,3S)-3-hydroxy-2-methylbutanoyl-CoA:NAD+ oxidoreductase, EC 1.1.1.178, 1.1.1.35
   NAD + 2-methyl-3-hydroxy-butyryl-CoA <-> NADH + H+ + 2-Methylacetoacetyl-CoA  (cytosol)
   Genes: 1598_._289_._peg_._111 or 1598_._289_._peg_._111

2. acetyl-CoA:propanoyl-CoA 2-C-acetyltransferase, EC 2.3.1.16, 2.3.1.9
   Acetyl-CoA + Propionyl-CoA <-> CoA + 2-Methylacetoacetyl-CoA  (cytosol)
   Genes: 1598_._289_._peg_._700

3. (S)-3-Hydroxy-3-methylglutaryl-CoA hydro-lyase (trans-3-methylglutaconyl-CoA-forming), EC 4.2.1.18
   HMG-CoA -> H2O + 3-Methylglutaconyl-CoA  (cytosol)

4. 3-Methylcrotonoyl-CoA:carbon-dioxide ligase (ADP-forming), EC 6.4.1.4
   ADP + Phosphate + H+ + 3-Methylglutaconyl-CoA -> ATP + H2CO3 + Dimethylacryloyl-CoA  (cytosol)

5. (2S,3S)-3-Hydroxy-2-methylbutanoyl-CoA hydro-liase, EC 4.2.1.17
   2-methyl-3-hydroxy-butyryl-CoA -> H2O + Tiglyl-CoA  (cytosol)